gapfilled_cpd00002_c0 (C-CoMP-STC/GEM-mit1002): Inositol phosphate metabolism
Organism: an organism or community that the file does not name
3 reactions and 1 gene.
The model file names no subsystems; reactions are grouped by the subsystem or pathway that their identifiers have in BiGG, VMH, KEGG or MetaCyc, so a group may be only a fragment of its pathway.

1. 1D-myo-Inositol 1-phosphate phosphohydrolase, EC 3.1.3.25
   H2O + Inositol 1-phosphate => Phosphate + L-Inositol  (cytosol)
   Genes: 2709

2. 1D-myo-Inositol 4-phosphate phosphohydrolase, EC 3.1.3.25
   H2O + Inositol 4-phosphate => Phosphate + L-Inositol  (cytosol)
   Genes: 2709

3. 3D-(3,5/4)-Trihydroxycyclohexane-1,2-dione acylhydrolase (decyclizing), EC 3.7.1.-, 3.7.1.22
   H+ + 5-Deoxy glucuronic acid => H2O + DKDI  (cytosol)